One subsystem of Published model iAC560, a genome-scale metabolic model of Leishmania major strain Friedlin: 1 reaction.
The model file names no subsystems; reactions are grouped by the subsystem or pathway that their identifiers have in BiGG, VMH, KEGG or MetaCyc, so a group may be only a fragment of its pathway.

reaction | equation | compartment | EC | gene rule | PMID
L-1-Pyrroline-3-hydroxy-5-carboxylate spontaneous conversion to L-4-Hydroxyglutamate semialdehyde | L 1 Pyrroline 3 hydroxy 5 carboxylate + H2O + H <-> C05938 | cytosol | - | - | -

Subsystem: Glyoxylate Biosynthesis